ReconX (opencobra/cobratoolbox): CoA Biosynthesis
Organism: an organism or community that the file does not name
6 reactions and 14 genes.

1. Pantothenate kinase (PNTK), EC 2.7.1.33
   ATP(4-) + (R)-Pantothenate -> ADP + proton + (R)-4'-phosphopantothenate(3-)  (cytosol)
   Genes: '(79646.1) or (80025.2) or (53354.1) or (53354.3) or (80025.1) or (53354.2) or (80025.3) or (80025.4) or (55229.1)'
   Evidence: PMID 11479594, 11923312

2. 4'-Phosphopantothenate:L-cysteine ligase (PPNCL3), EC 6.3.2.5
   ATP(4-) + L-cysteine + (R)-4'-phosphopantothenate(3-) -> proton + AMP + diphosphate(3-) + N-((R)-4-Phosphopantothenoyl)-L-cysteine  (cytosol)
   Genes: '79717.1'
   Evidence: PMID 11923312, 12906824
   Note: _01-24-05 based on Manoj et al, 2003, 11(8),Structure, 927-936, that found ATP and not CTP for the human  phosphopantothenate-cysteine ligase IT

3. Phosphopantothenoylcysteine decarboxylase (PPCDC), EC 4.1.1.36
   proton + N-((R)-4-Phosphopantothenoyl)-L-cysteine -> carbon dioxide + pantetheine 4'-phosphate(2-)  (cytosol)
   Genes: '60490.1'
   Evidence: PMID 11923312

4. PTPAT, EC 2.7.7.3
   ATP(4-) + proton + pantetheine 4'-phosphate(2-) <-> diphosphate(3-) + Dephospho-CoA  (cytosol)
   Genes: '80347.1'
   Evidence: PMID 11923312, 11994049

5. Dephospho-CoA kinase (DPCOAK), EC 2.7.1.24
   ATP(4-) + Dephospho-CoA -> ADP + proton + Coenzyme A  (cytosol)
   Genes: '80347.1'
   Evidence: PMID 11923312, 11994049

6. Pantothenate kinase (mitochondrial) (PNTKm), EC 2.7.1.33
   ATP(4-) + (R)-Pantothenate -> proton + ADP + (R)-4'-phosphopantothenate(3-)  (mitochondrion)
   Genes: '80025.5'
   Evidence: PMID 11479594, 11923312, 12554685
   Note: IT based on In Hoertnagel et al, 2003, Human Mol. genetics, 12(3), 321-327,